186192.0 (lanl/friendlyNets): Peptidoglycan biosynthesis
Organism: Marinithermus hydrothermalis
7 reactions and 5 genes.
The model file names no subsystems; reactions are grouped by the subsystem or pathway that their identifiers have in BiGG, VMH, KEGG or MetaCyc, so a group may be only a fragment of its pathway.

- Ala-Ala + UDP-N-acetylmuramoyl-L-alanyl-gamma-D-glutamyl-L-lysine + ATP → ADP + Phosphate + H+ + UDPMurAc(oyl-L-Ala-D-gamma-Glu-L-Lys-D-Ala-D-Ala) in the cytosol. UDP-N-acetylmuramoyl-L-alanyl-D-glutamyl-L-lysine:alanyl-D-alanine (EC 6.3.2.10), encoded by AEB12179.1.
- Undecaprenylphosphate + UDPMurAc(oyl-L-Ala-D-gamma-Glu-L-Lys-D-Ala-D-Ala) ⇌ MurAc(oyl-L-Ala-D-gamma-Glu-L-Lys-D-Ala-D-Ala)-diphospho- undecaprenol + UMP in the cytosol. UDPMurAc(oyl-L-Ala-D-gamma-Glu-L-Lys-D-Ala-D-Ala):undecaprenyl-phosphate phospho-N-acetylmuramoyl-pentapeptide-transferase (EC 2.7.8.13), encoded by AEB12181.1.
- UDP-N-acetylmuramoyl-L-alanyl-D-glutamyl-6-carboxy-L-lysyl-D-alanyl- D-alanine + Undecaprenylphosphate ⇌ UMP + Undecaprenyl-diphospho-N-acetylmuramoyl-L-alanyl-D-glutamyl-meso-2-6-diaminopimeloyl-D-alanyl-D-alanine in the cytosol. UDP-N-acetylmuramoyl-L-alanyl-gamma-D-glutamyl-meso-2,6-diaminopimeloyl-D-alanyl-D-alanine:undecaprenyl-phosphate phospho-N-acetylmuramoyl-pentapeptide-transferase (EC 2.7.8.13), encoded by AEB12181.1.
- UDP-N-acetylglucosamine + Undecaprenyl-diphospho-N-acetylmuramoyl-L-alanyl-D-glutamyl-meso-2-6-diaminopimeloyl-D-alanyl-D-alanine ⇌ UDP + Undecaprenyl-diphospho-N-acetylmuramoyl--N-acetylglucosamine-L-ala-D-glu-meso-2-6-diaminopimeloyl-D-ala-D-ala in the cytosol. UDP-N-acetyl-D-glucosamine:undecaprenyl-diphospho-N-acetylmuramoyl-L-alanyl-gamma-D-glutamyl-meso-2,6-diaminopimeloyl-D-alanyl-D-alanine 4-beta-N-acetylglucosaminlytransferase (EC 2.4.1.227), encoded by AEB12184.1.
- UDP-N-acetylglucosamine + MurAc(oyl-L-Ala-D-gamma-Glu-L-Lys-D-Ala-D-Ala)-diphospho- undecaprenol ⇌ UDP + Undecaprenyl-diphospho-N-acetylmuramoyl-(N-acetylglucosamine)-L-alanyl-gamma-D-glutamyl-L-lysyl-D-alanyl-D-alanine in the cytosol. UDP-N-acetyl-D-glucosamine:N-acetyl-alpha-D-muramyl(oyl-L-Ala-gamma-D-Glu-L-Lys-D-Ala-D-Ala)-diphosphoundecaprenol 4-beta-N-acetylglucosaminlytransferase (EC 2.4.1.227), encoded by AEB12184.1.
- Undecaprenyl-diphospho-N-acetylmuramoyl-(N-acetylglucosamine)-L-alanyl-gamma-D-glutamyl-L-lysyl-D-alanyl-D-alanine + ATP + NH3 → Undecaprenyl-diphospho-N-acetylmuramoyl-(N-acetylglucosamine)-L-alanyl-D-isoglutaminyl-L-lysyl-D-alanyl-D-alanine + ADP + Phosphate + H+ in the cytosol. Undecaprenyl-diphospho-N-acetylmuramoyl-(N-acetylglucosamine)-L-alanyl-gamma-D-glutamyl-L-lysyl-D-alanyl-D-alanine:ammonia ligase (ADP-forming) (EC 6.3.5.-), encoded by AEB11762.1.
- H2O + Bactoprenyl diphosphate → Phosphate + 2 H+ + Undecaprenylphosphate in the cytosol. Undecaprenyl-diphosphate phosphohydrolase (EC 3.6.1.27), encoded by AEB11520.1.

Genes: AEB12184.1, AEB12181.1, AEB11762.1, AEB12179.1, AEB11520.1